S_parasanguinis (behzadk/ParaGEM): Membrane Lipid Metabolism
Organism: an organism or community that the file does not name
11 reactions and 9 genes.
The model file names no subsystems; reactions are grouped by the subsystem or pathway that their identifiers have in BiGG, VMH, KEGG or MetaCyc, so a group may be only a fragment of its pathway.

- 2 Acetyl-CoA ⇌ Acetoacetyl-CoA + CoA in the cytosol. Acetyl-CoA C-acetyltransferase (EC 2.3.1.9), no gene assigned.
- Acetyl-CoA + ATP + Bicarbonate → ADP + H+ + Malonyl-CoA + Phosphate in the cytosol. Acetyl-CoA carboxylase (EC 6.4.1.2), encoded by AEH56981_1 and AEH56983_1 and AEH56984_1 and AEH56985_1.
- Acyl carrier protein + Malonyl-CoA ⇌ CoA + Malonyl-[acyl-carrier protein] in the cytosol. Malonyl-CoA-ACP transacylase (EC 2.3.1.86), encoded by AEH56976_1 and AEH56978_1.
- Acetyl-ACP + H+ + Malonyl-[acyl-carrier protein] → Acyl carrier protein + Acetoacetyl-ACP + CO2 in the cytosol. Beta-ketoacyl-ACP synthase (EC 2.3.1.86), encoded by AEH55533_1 or AEH56980_1.
- Acyl carrier protein + Acetyl-CoA ⇌ Acetyl-ACP + CoA in the cytosol. Acetyl-CoA ACP transacylase (EC 2.3.1.86), encoded by AEH55533_1 or (AEH56975_1 and AEH56976_1).
- Acetyl-CoA + H+ + Malonyl-[acyl-carrier protein] → Acetoacetyl-ACP + CO2 + CoA in the cytosol. Beta-ketoacyl-ACP synthase (2) (EC 2.3.1.180), encoded by AEH55533_1 or AEH56975_1.
- H+ + Malonyl-[acyl-carrier protein] → Acetyl-ACP + CO2 in the cytosol. Malonyl-ACP decarboxylase (EC 4.1.1.87), encoded by AEH55533_1.
- FAD + Palmitoyl-CoA (n-C16:0CoA) ⇌ FADH2 + Trans-Hexadec-2-enoyl-CoA in the cytosol. Acyl-CoA dehydrogenase (hexadecanoyl-CoA) (EC 1.3.99.3), no gene assigned.
- Hexadecenoyl-CoA (n-C16:1CoA) ⇌ Trans-Hexadec-2-enoyl-CoA in the cytosol. 3-cis-2-trans-enoyl-CoA isomerase (EC 5.3.3.8), no gene assigned.
- FAD + Stearoyl-CoA (n-C18:0CoA) ⇌ FADH2 + Trans-Octadec-2-enoyl-CoA in the cytosol. Acyl-CoA dehydrogenase (octadecanoyl-CoA), no gene assigned.
- Octadecenoyl-CoA (n-C18:1CoA) ⇌ Trans-Octadec-2-enoyl-CoA in the cytosol. 3-cis-2-trans-enoyl-CoA isomerase (EC 5.3.3.8), no gene assigned.